Alanine, aspartate and glutamate metabolism in Homo sapiens
Subsystem of blankName (QuantitativeBiology/ai-hackathon-humangem), a genome-scale metabolic model of Homo sapiens. It holds 41 reactions and 35 genes.

1. 2-(Nomega-L-arginino)succinate arginine-lyase (fumarate-forming) (MAR03813), EC 4.3.2.1
   arginine + fumarate ⇌ argininosuccinate  (cytosol)
   Genes: ASL
   Evidence: PMID 11092456, 12055339

2. (S)-1-pyrroline-5-carboxylate:NAD+ oxidoreductase (MAR03822), EC 1.5.1.12
   1-pyrroline-5-carboxylate + 2 H2O + NAD+ → glutamate + H+ + NADH  (mitochondria)
   Genes: ALDH4A1

3. L-glutamate:NAD+ oxidoreductase (deaminating) (MAR03802), EC 1.4.1.3
   AKG + 2 H+ + NADH + NH3 ⇌ glutamate + H2O + NAD+  (mitochondria)
   Genes: GLUD1 or GLUD2
   Evidence: PMID 11254391, 3377777

4. L-glutamate:NADP+ oxidoreductase (deaminating) (MAR03804), EC 1.4.1.3
   AKG + 2 H+ + NADPH + NH3 ⇌ glutamate + H2O + NADP+  (mitochondria)
   Genes: GLUD1 or GLUD2
   Evidence: PMID 11254391, 3377777

5. L-Aspartate:2-oxoglutarate aminotransferase (MAR03827), EC 2.6.1.1
   AKG + aspartate ⇌ glutamate + OAA  (mitochondria)
   Genes: GOT2
   Evidence: PMID 3207426, 7499788, 7719646

6. L-Alanine:2-oxoglutarate aminotransferase (MAR04109), EC 2.6.1.2
   AKG + alanine ⇌ glutamate + pyruvate  (mitochondria)
   Genes: GPT2
   Evidence: PMID 15663181, 2088925, 454616

7. 4-aminobutanoate:2-oxoglutarate aminotransferase (MAR04693), EC 2.6.1.19
   4-aminobutyrate + AKG ⇌ glutamate + succinate semialdehyde  (mitochondria)
   Genes: ABAT

8. succinate-semialdehyde:NADP+ oxidoreductase (MAR04287), EC 1.2.1.16
   H2O + NADP+ + succinate semialdehyde → 2 H+ + NADPH + succinate  (mitochondria)
   Genes: LDHA
   Evidence: PMID 4066712, 7814412

9. succinate-semialdehyde:NAD+ oxidoreductase (MAR04285), EC 1.2.1.24, 1.2.1.16
   H2O + NAD+ + succinate semialdehyde → 2 H+ + NADH + succinate  (mitochondria)
   Genes: ALDH5A1
   Evidence: PMID 3190233, 656447, 7616245, 7814412

10. Formation of 4-Hydroxy-Butyrate (MAR11565), EC 2.3.1.9
   H+ + NADH + succinate semialdehyde → NAD+ + 4-Hydroxy-Butyrate  (mitochondria)
   Evidence: PMID 9553943, 3126356

11. L-Glutamine:pyruvate aminotransferase (MAR04197), EC 2.6.1.15, 2.6.1.63
   glutamine + pyruvate → 2-oxoglutaramate + alanine  (mitochondria)
   Genes: AADAT or KYAT3
   Evidence: PMID 12850267, 1296212, 3003500, 4762917, 4797019, 4822504, 5059882

12. 2-oxoglutaramate amidohydrolase (MAR04115), EC 3.5.1.3
   2-oxoglutaramate + H2O → AKG + H+ + NH3  (mitochondria)
   Genes: NIT2
   Evidence: PMID 3003502, 319948, 4436326, 5114531, 894284

13. 3-sulfino-L-alanine:2-oxoglutarate aminotransferase (MAR03865), EC 2.6.1.1, 2.6.1.7
   3-sulfinoalanine + AKG + H+ → 3-sulfinylpyruvic acid + glutamate  (mitochondria)
   Genes: GOT2

14. L-tyrosine:2-oxoglutarate aminotransferase (MAR06780), EC 2.6.1.5, 2.6.1.57, 2.6.1.1
   AKG + tyrosine → 4-hydroxyphenylpyruvate + glutamate  (mitochondria)
   Genes: GOT2 or TAT

15. glutathione:NADP+ oxidoreductase (MAR03870), EC 1.8.1.7
   GSSG + H+ + NADPH → 2 GSH + NADP+  (mitochondria)
   Genes: GSR
   Evidence: PMID 10708558, 10781871, 1154381, 12821209, 237922, 3003504, 31912, 4380255, 6170346, 8981046, 9621574

16. Carbon-dioxide:ammonia ligase (ADP-forming,carbamate-phosphorylating) (MAR03873), EC 6.3.4.16
   2 ATP + CO2 + H2O + NH3 → 2 ADP + carbamoyl-phosphate + 2 H+ + Pi  (mitochondria)
   Genes: CPS1
   Evidence: PMID 15897806, 175068, 2893372, 3886433, 4347313, 7248316

17. MAR08654, EC 6.3.4.16
   2 ATP + HCO3- + NH3 → 2 ADP + carbamoyl-phosphate + H+ + Pi  (mitochondria)
   Genes: CPS1

18. L-glutamine amidohydrolase (MAR03892), EC 3.5.1.2, 3.5.1.38
   glutamine + H2O → glutamate + H+ + NH3  (mitochondria)
   Genes: GLS
   Evidence: PMID 11015561, 11130979, 17267261, 6704422

19. glutathione:NADP+ oxidoreductase (MAR04118), EC 1.8.1.7
   GSSG + H+ + NADPH → 2 GSH + NADP+  (cytosol)
   Genes: GSR
   Evidence: PMID 10708558, 10781871, 1154381, 12821209, 237922, 3003504, 31912, 4380255, 6170346, 8981046, 9621574

20. MAR06972, EC 2.3.2.4
   5-oxoproline + GSH ⇌ gamma-glutamylglutathione  (cytosol)
   Genes: GGCT
   Evidence: PMID 2570694, 6150932

21. MAR06968, EC 2.3.1.1
   CoA + H+ + N-acetyl-L-asparagine ⇌ acetyl-CoA + asparagine  (mitochondria)
   Genes: NAGS
   Evidence: PMID 12594532, 12459178

22. acetyl-CoA:L-aspartate N-acetyltransferase (MAR08626)
   acetyl-CoA + aspartate → CoA + H+ + N-acetyl-L-aspartate  (mitochondria)
   Genes: ASPNAT

23. L-asparagine amidohydrolase (MAR03862), EC 3.4.19.5
   asparagine + H2O → aspartate + H+ + NH3  (mitochondria)
   Genes: ASRGL1 or ASPG

24. MAR06969, EC 3.5.1.15
   H2O + N-acetyl-L-asparagine ⇌ acetate + asparagine  (cytosol)
   Genes: ASPA or ACY3
   Evidence: PMID 10837925, 8252036

25. L-asparagine amidohydrolase (MAR04172), EC 3.5.1.1, 3.5.1.38
   asparagine + H2O → aspartate + H+ + NH3  (cytosol)
   Genes: ASRGL1 or ASPG
   Evidence: PMID 4311065, 4894450

26. L-Citrulline:L-aspartate ligase (AMP-forming) (MAR03811), EC 6.3.4.5
   aspartate + ATP + citrulline → AMP + argininosuccinate + H+ + PPi  (cytosol)
   Genes: ASS1
   Evidence: PMID 12055339, 518841, 6194510, 650761, 652976, 7776957

27. L-Aspartate:2-oxoglutarate aminotransferase (MAR03829), EC 2.6.1.1
   AKG + aspartate ⇌ glutamate + OAA  (cytosol)
   Genes: GOT1 or GOT1L1
   Evidence: PMID 3207426, 7499788, 7719646

28. L-Glutamate:ammonia ligase (ADP-forming) (MAR03890), EC 6.3.1.2
   ATP + glutamate + NH3 → ADP + glutamine + Pi  (cytosol)
   Genes: GLUL
   Evidence: PMID 11080211, 1356223, 14583610, 16213501, 7595668, 8838581, 9053810

29. L-glutamine amidohydrolase (MAR09802), EC 3.5.1.2, 3.5.1.38
   glutamine + H2O → glutamate + H+ + NH3  (cytosol)
   Genes: GLS2
   Evidence: PMID 11015561, 11130979, 17267261, 6704422

30. L-Alanine:2-oxoglutarate aminotransferase (MAR03899), EC 2.6.1.2
   AKG + alanine ⇌ glutamate + pyruvate  (cytosol)
   Genes: GPT
   Evidence: PMID 15663181, 2088925, 454616

31. L-glutamate 1-carboxy-lyase (4-aminobutanoate-forming) (MAR04690), EC 4.1.1.15
   glutamate + H+ → 4-aminobutyrate + CO2  (cytosol)
   Genes: GAD1 or GAD2

32. MAR06970, EC 2.6.1.2
   (S)-2-aminobutanoate + AKG ⇌ 2-oxobutyrate + glutamate  (cytosol)
   Genes: GPT
   Evidence: PMID 6820415

33. L-Glutamine:pyruvate aminotransferase (MAR04196), EC 2.6.1.15, 2.6.1.63
   glutamine + pyruvate → 2-oxoglutaramate + alanine  (cytosol)
   Genes: KYAT1
   Evidence: PMID 12850267, 1296212, 3003500, 4762917, 4797019, 4822504, 5059882

34. 2-oxoglutaramate amidohydrolase (MAR04114), EC 3.5.1.3
   2-oxoglutaramate + H2O → AKG + H+ + NH3  (cytosol)
   Genes: NIT2
   Evidence: PMID 3003502, 319948, 4436326, 5114531, 894284

35. alanine racemase (MAR07642)
   D-alanine ⇌ alanine  (cytosol)

36. L-aspartate:L-glutamine amido-ligase (AMP-forming) (MAR03903), EC 6.3.5.4
   aspartate + ATP + glutamine + H2O → AMP + asparagine + glutamate + H+ + PPi  (cytosol)
   Genes: ASNS
   Evidence: PMID 4216348

37. D-Aspartate:oxygen oxidoreductase (deaminating) (MAR07641), EC 1.4.3.1
   D-aspartate + FAD + H2O → FADH2 + H+ + NH3 + OAA  (peroxisome)
   Genes: DDO

38. N-Acetyl-L-aspartate amidohydrolase (MAR08628), EC 3.5.1.15
   H2O + N-acetyl-L-aspartate → acetate + aspartate  (cytosol)
   Genes: ASPA or ACY3

39. MAR20071, EC 4.3.2.8
   epsilon-(gamma-L-Glutamyl)-L-lysine → 5-oxoproline + lysine  (cytosol)
   Genes: GGACT

40. MAR06971, EC 2.3.2.4
   (S)-2-aminobutanoate + 5-oxoproline ⇌ gamma-L-glutamyl-L-alpha-aminobutyrate  (cytosol)
   Genes: GGCT
   Evidence: PMID 2570694, 6150932

41. MAR20072, EC 4.3.2.8
   epsilon-(gamma-L-Glutamyl)-L-lysine → lysine + 5-oxoproline  (nucleus)
   Genes: GGACT